A KEGG organism pathway
Organism: Serratia sp. UGAL515B_01 (Prokaryotes > Bacteria > Enterobacteria > Serratia)
The steps and any description are KEGG's general ones. This genome's genes are matched to them by orthology.
Only part of this genome's gene assignments is listed here.

[Reactions]
- UDP-N-acetyl-alpha-D-glucosamine => UDP-N-acetyl-3-(1-carboxyvinyl)-D-glucosamine. Phosphoenolpyruvate + UDP-N-acetyl-alpha-D-glucosamine <=> UDP-N-acetyl-3-(1-carboxyvinyl)-D-glucosamine + Orthophosphate (R00660, EC 2.5.1.7). Catalysed by UDP-N-acetylglucosamine 1-carboxyvinyltransferase: murA (OK023_15240).
- UDP-N-acetylmuramoyl-L-alanine => UDP-N-acetylmuramoyl-L-alanyl-D-glutamate. ATP + UDP-N-acetylmuramoyl-L-alanine + D-Glutamate <=> ADP + Orthophosphate + UDP-N-acetylmuramoyl-L-alanyl-D-glutamate (R02783, EC 6.3.2.9). Catalysed by UDP-N-acetylmuramoylalanine--D-glutamate ligase: murD (OK023_02990).
- UDP-N-acetylmuramoyl-L-alanyl-gamma-D-glutamyl-L-lysine + D-Alanyl-D-alanine => UDPMurNAc(oyl-L-Ala-D-gamma-Glu-L-Lys-D-Ala-D-Ala). ATP + UDP-N-acetylmuramoyl-L-alanyl-gamma-D-glutamyl-L-lysine + D-Alanyl-D-alanine <=> ADP + Orthophosphate + UDPMurNAc(oyl-L-Ala-D-gamma-Glu-L-Lys-D-Ala-D-Ala) (R04573, EC 6.3.2.10). Catalysed by UDP-N-acetylmuramoyl-tripeptide--D-alanyl-D-alanine ligase: murF (OK023_02980).
- UDPMurNAc(oyl-L-Ala-D-gamma-Glu-L-Lys-D-Ala-D-Ala) + di-trans,poly-cis-Undecaprenyl phosphate => MurAc(oyl-L-Ala-D-gamma-Glu-L-Lys-D-Ala-D-Ala)-diphospho-undecaprenol. UDPMurNAc(oyl-L-Ala-D-gamma-Glu-L-Lys-D-Ala-D-Ala) + di-trans,poly-cis-Undecaprenyl phosphate <=> UMP + MurAc(oyl-L-Ala-D-gamma-Glu-L-Lys-D-Ala-D-Ala)-diphospho-undecaprenol (R05629, EC 2.7.8.13). Catalysed by phospho-N-acetylmuramoyl-pentapeptide-transferase: mraY (OK023_02985).
- MurAc(oyl-L-Ala-D-gamma-Glu-L-Lys-D-Ala-D-Ala)-diphospho-undecaprenol => Undecaprenyl-diphospho-N-acetylmuramoyl-(N-acetylglucosamine)-L-alanyl-gamma-D-glutamyl-L-lysyl-D-alanyl-D-alanine. MurAc(oyl-L-Ala-D-gamma-Glu-L-Lys-D-Ala-D-Ala)-diphospho-undecaprenol + UDP-N-acetyl-alpha-D-glucosamine <=> Undecaprenyl-diphospho-N-acetylmuramoyl-(N-acetylglucosamine)-L-alanyl-gamma-D-glutamyl-L-lysyl-D-alanyl-D-alanine + UDP (R05662, EC 2.4.1.227). Catalysed by UDP-N-acetylglucosamine--N-acetylmuramyl-(pentapeptide) pyrophosphoryl-undecaprenol N-acetylglucosamine transferase: murG (OK023_03000).
- UDP-N-acetylmuramoyl-L-alanyl-D-glutamate => UDP-N-acetylmuramoyl-L-alanyl-gamma-D-glutamyl-meso-2,6-diaminopimelate. ATP + UDP-N-acetylmuramoyl-L-alanyl-D-glutamate + meso-2,6-Diaminoheptanedioate <=> ADP + Orthophosphate + UDP-N-acetylmuramoyl-L-alanyl-gamma-D-glutamyl-meso-2,6-diaminopimelate (R02788, EC 6.3.2.13). Catalysed by UDP-N-acetylmuramoyl-L-alanyl-D-glutamate--2,6-diaminopimelate ligase: murE (OK023_02975).
- UDP-N-acetylmuramoyl-L-alanyl-gamma-D-glutamyl-meso-2,6-diaminopimelate + D-Alanyl-D-alanine => UDP-N-acetylmuramoyl-L-alanyl-D-glutamyl-6-carboxy-L-lysyl-D-alanyl-D-alanine. ATP + UDP-N-acetylmuramoyl-L-alanyl-gamma-D-glutamyl-meso-2,6-diaminopimelate + D-Alanyl-D-alanine <=> ADP + Orthophosphate + UDP-N-acetylmuramoyl-L-alanyl-D-glutamyl-6-carboxy-L-lysyl-D-alanyl-D-alanine (R04617, EC 6.3.2.10). Catalysed by UDP-N-acetylmuramoyl-tripeptide--D-alanyl-D-alanine ligase: murF.
- UDP-N-acetylmuramoyl-L-alanyl-D-glutamyl-6-carboxy-L-lysyl-D-alanyl-D-alanine + di-trans,poly-cis-Undecaprenyl phosphate => Undecaprenyl-diphospho-N-acetylmuramoyl-L-alanyl-D-glutamyl-meso-2,6-diaminopimeloyl-D-alanyl-D-alanine. UDP-N-acetylmuramoyl-L-alanyl-D-glutamyl-6-carboxy-L-lysyl-D-alanyl-D-alanine + di-trans,poly-cis-Undecaprenyl phosphate <=> UMP + Undecaprenyl-diphospho-N-acetylmuramoyl-L-alanyl-D-glutamyl-meso-2,6-diaminopimeloyl-D-alanyl-D-alanine (R05630, EC 2.7.8.13). Catalysed by phospho-N-acetylmuramoyl-pentapeptide-transferase: mraY.
- Undecaprenyl-diphospho-N-acetylmuramoyl-L-alanyl-D-glutamyl-meso-2,6-diaminopimeloyl-D-alanyl-D-alanine => Undecaprenyl-diphospho-N-acetylmuramoyl-(N-acetylglucosamine)-L-alanyl-D-glutamyl-meso-2,6-diaminopimeloyl-D-alanyl-D-alanine. Undecaprenyl-diphospho-N-acetylmuramoyl-L-alanyl-D-glutamyl-meso-2,6-diaminopimeloyl-D-alanyl-D-alanine + UDP-N-acetyl-alpha-D-glucosamine <=> Undecaprenyl-diphospho-N-acetylmuramoyl-(N-acetylglucosamine)-L-alanyl-D-glutamyl-meso-2,6-diaminopimeloyl-D-alanyl-D-alanine + UDP (R05032, EC 2.4.1.227). Catalysed by UDP-N-acetylglucosamine--N-acetylmuramyl-(pentapeptide) pyrophosphoryl-undecaprenol N-acetylglucosamine transferase: murG.
- trans,trans-Farnesyl diphosphate => di-trans,poly-cis-Undecaprenyl diphosphate. trans,trans-Farnesyl diphosphate + 8 Isopentenyl diphosphate <=> di-trans,poly-cis-Undecaprenyl diphosphate + 8 Diphosphate (R06447, EC 2.5.1.31). Catalysed by undecaprenyl diphosphate synthase: ispU (OK023_12015).
- di-trans,poly-cis-Undecaprenyl diphosphate => di-trans,poly-cis-Undecaprenyl phosphate. di-trans,poly-cis-Undecaprenyl diphosphate + H2O <=> di-trans,poly-cis-Undecaprenyl phosphate + Orthophosphate (R05627, EC 3.6.1.27). Catalysed by undecaprenyl-diphosphatase: bacA (OK023_14890).

[Other genes on the map]
- ftsW (OK023_02995): peptidoglycan glycosyltransferase [K03588; EC 2.4.99.28]
- mrcB (OK023_04230): penicillin-binding protein 1B [K05365; EC 2.4.99.28, 3.4.16.4]
- mrcA (OK023_16370): penicillin-binding protein 1A [K05366; EC 2.4.99.28, 3.4.16.4]
- mrdA (OK023_12725): penicillin-binding protein 2 [K05515; EC 3.4.16.4]
- mrdB (OK023_12730): peptidoglycan glycosyltransferase [K05837; EC 2.4.99.28]

This pathway is Peptidoglycan biosynthesis - Serratia sp. UGAL515B_01.
KEGG pathway seru00550
Class: Metabolism > Glycan biosynthesis and metabolism
